L-lysine degradation VI in Hyphomicrobium nitrativorans
Subsystem of Hyphomicrobium-nitrativorans (paromita98/RECONSTRUCTION-OF-GENOME-SCALE-METABOLIC-MODEL), a genome-scale metabolic model of Hyphomicrobium nitrativorans. It holds 4 reactions and 1 gene.

reaction | equation | compartment | EC | gene rule | PMID
rxn00317_c0: L-Lysine:2-oxoglutarate 6-aminotransferase | 2-Oxoglutarate + L-Lysine <-> L-Glutamate + 2-Aminoadipate 6-semialdehyde | cytosol | 2.6.1.36 | - | -
rxn02226_c0: L-2-Aminoadipate-6-semialdehyde:NAD+ 6-oxidoreductase | H2O + NAD + 2-Aminoadipate 6-semialdehyde <-> 2 H+ + NADH + L-2-Aminoadipate | cytosol | 1.2.1.31 | NC_022997_1_937244_941770 | -
rxn02227_c0: L-2-Aminoadipate-6-semialdehyde:NADP+ 6-oxidoreductase | H2O + NADP + 2-Aminoadipate 6-semialdehyde <-> 2 H+ + NADPH + L-2-Aminoadipate | cytosol | 1.2.1.31 | NC_022997_1_937244_941770 | -
rxn02224_c0: L-2-Aminoadipate-6-semialdehyde:NAD(P)+ 6-oxidoreductase | PPi + alpha-Aminoadipoyl-C6-AMP -> ATP + L-2-Aminoadipate | cytosol | 1.2.1.31 | NC_022997_1_937244_941770 | -